CL_bin_27_pep (JianfengLiu1/Biohydrogen_GEMs_iMeta): Nitrogen metabolism
Organism: an organism or community that the file does not name
3 reactions and 1 gene.
The model file names no subsystems; reactions are grouped by the subsystem or pathway that their identifiers have in BiGG, VMH, KEGG or MetaCyc, so a group may be only a fragment of its pathway.

1. Glutamate dehydrogenase (NAD), EC 1.4.1.2, 1.4.1.3, 1.4.1.4
   L-Glutamate + H2O + Nicotinamide adenine dinucleotide ⇌ 2-Oxoglutarate + 2 H+ + Nicotinamide adenine dinucleotide - reduced + Ammonia  (cytosol)
   Genes: CL_bin_27_GM000519

2. Carbamate kinase, EC 2.7.2.2
   ATP + CO2 + Ammonium ⇌ Carbamoyl phosphate + ADP + 2 H+  (cytosol)

3. Nitrite Reductase (Menaquinole-8, periplasm)
   2 H+ [periplasm] + 3 Menaquinol 8 [cytosol] + Nitrite [periplasm] → 2 H2O [periplasm] + 3 Menaquinone 8 [cytosol] + Ammonium [periplasm]